One subsystem of GCA_014131695.1 (dienerlab/2026_strain_course), a genome-scale metabolic model of an organism or community that the file does not name: 15 reactions and 3 genes.

reaction | equation | compartment | EC | gene rule | PMID
L-Glutamate:NAD+ oxidoreductase (deaminating) | H2O + L-Glutamate + NAD <=> H+ + NH3 + 2-Oxoglutarate + NADH | cytosol | 1.4.1.2 | CP036346_1_1811 | -
citrate hydroxymutase | Citrate <=> Isocitrate | cytosol | 4.2.1.3 | CP036346_1_390 | -
Isocitrate:NADP+ oxidoreductase (decarboxylating) | NADP + Isocitrate => CO2 + NADPH + 2-Oxoglutarate | cytosol | 1.1.1.42 | CP036346_1_391 | -
Isocitrate:NADP+ oxidoreductase (decarboxylating) | NADP + Isocitrate <=> H+ + NADPH + Oxalosuccinate | cytosol | 1.1.1.42 | CP036346_1_391 | -
oxalosuccinate carboxy-lyase (2-oxoglutarate-forming) | H+ + Oxalosuccinate => CO2 + 2-Oxoglutarate | cytosol | 1.1.1.42 | CP036346_1_391 | -
Isocitrate:NADP+ oxidoreductase | NADP + D-threo-Isocitric acid <=> H+ + NADPH + Oxalosuccinate | cytosol | 1.1.1.42 | CP036346_1_391 | -
Isocitrate:NADP+ oxidoreductase | NADP + D-erythro-Isocitric acid <=> H+ + NADPH + Oxalosuccinate | cytosol | 1.1.1.42 | CP036346_1_391 | -
isocitrate hydro-lyase (cis-aconitate-forming) | Isocitrate <=> H2O + cis-Aconitate | cytosol | 4.2.1.3 | CP036346_1_390 | -
citrate hydro-lyase (cis-aconitate-forming) | Citrate <=> H2O + cis-Aconitate | cytosol | 4.2.1.3 | CP036346_1_390 | -
isocitrate hydro-lyase (cis-aconitate-forming) | D-threo-Isocitric acid <=> H2O + cis-Aconitate | cytosol | 4.2.1.3 | CP036346_1_390 | -
isocitrate hydro-lyase (cis-aconitate-forming) | D-erythro-Isocitric acid <=> H2O + cis-Aconitate | cytosol | 4.2.1.3 | CP036346_1_390 | -
citrate hydroxymutase | Citrate <=> D-threo-Isocitric acid | cytosol | 4.2.1.3 | CP036346_1_390 | -
Isocitrate:NADP+ oxidoreductase (decarboxylating) | NADP + D-threo-Isocitric acid => CO2 + NADPH + 2-Oxoglutarate | cytosol | 1.1.1.42 | CP036346_1_391 | -
citrate hydroxymutase | Citrate <=> D-erythro-Isocitric acid | cytosol | 4.2.1.3 | CP036346_1_390 | -
Isocitrate:NADP+ oxidoreductase (decarboxylating) | NADP + D-erythro-Isocitric acid => CO2 + NADPH + 2-Oxoglutarate | cytosol | 1.1.1.42 | CP036346_1_391 | -

Subsystem: methylaspartate cycle